One subsystem of filtered-Reactions.tbl (DriesClose/Validation-PaRMMoSaHN), a genome-scale metabolic model of an organism or community that the file does not name: 6 reactions and 2 genes.

- NAD + Lithocholate <=> H+ + NADH + 3-Oxo-5beta-cholanate in the cytosol. 3alpha-Hydroxy-5beta-cholanate:NAD+ oxidoreductase (EC 1.1.1.52), encoded by EABAIN_05235.
- NAD + Cholate <=> H+ + NADH + (5beta,7alpha,12alpha)-7,12-dihydroxy-3-oxocholan-24-oate in the cytosol. 3,7,12-trioxo-5beta-cholanate dehydrogenase (EC 1.1.1.52), encoded by EABAIN_05235.
- H+ + NADH + 12-alpha-hydroxy-3 oxochol-4-enoate => NAD + (5beta,12alpha)-12-hydroxy-3-oxocholan-24-oate in the cytosol. rxn43871_c0 (EC 1.3.1.114), encoded by EABAIN_01490.
- NAD + Deoxycholate <=> H+ + NADH + (5beta,12alpha)-12-hydroxy-3-oxocholan-24-oate in the cytosol. 3alpha-hydroxycholanate dehydrogenase (NAD+) utilizing DCA, encoded by EABAIN_05235.
- NAD [cytosol] + Cholate [extracellular space] <=> H+ [cytosol] + NADH [cytosol] + (5beta,7alpha,12alpha)-7,12-dihydroxy-3-oxocholan-24-oate [extracellular space]. 3-alpha hydroxysteroid dehydrogenase, NAD+ dependent (EC 1.1.1.52), encoded by EABAIN_05235.
- H+ + NADH + 3-oxochol-4-en-24-oate-c0 => NAD + 3-Oxo-5beta-cholanate in the cytosol. 3-dehydro-bile acid Δ4,6-reductase (EC 1.3.1.114), encoded by EABAIN_01490.

Genes: EABAIN_05235, EABAIN_01490

Subsystem: BAI-PWY